Squalene and cholesterol synthesis in Proteus mirabilis WGLW6
Subsystem of AGORA2 Proteus mirabilis WGLW6, a genome-scale metabolic model of Proteus mirabilis WGLW6, version 2.01. It holds 4 reactions and 7 genes.
Reactions are grouped by the subsystem they have in other AGORA2 strains.

1. Diphosphomevalonate Decarboxylase, Cytosol
   (R)-5-Diphosphomevalonate + ATP → ADP + CO2 + Isopentenyl diphosphate + phosphate  (cytoplasm)
   Genes: WP_004249140.1

2. Isopentenyl-Diphosphate D-Isomerase, EC 5.3.3.2
   Isopentenyl diphosphate ⇌ Dimethylallyl diphosphate  (cytoplasm)
   Genes: WP_004245930.1 or HMPREF1311_RS14025

3. (2E,6E)-farnesyl-diphosphate diphosphate-lyase(alpha-farnesene-forming)
   Farnesyl diphosphate ⇌ alpha-Farnesene + Diphosphate  (cytoplasm)
   Genes: WP_004243753.1 or HMPREF1311_RS08650

4. Mevalonate Kinase (ATP) Cytosol
   ATP + (R)-mevalonate → (R)-5-phosphonatomevalonate(3-) + ADP + H+  (cytoplasm)
   Genes: HMPREF1311_RS10430 or WP_004244286.1

Genes: WP_004249140.1, WP_004243753.1, HMPREF1311_RS08650, WP_004245930.1, HMPREF1311_RS14025, HMPREF1311_RS10430, WP_004244286.1